One subsystem of SRR9221964.asm1 (Gibbons-Lab/2021_microbiome_course_data), a genome-scale metabolic model of an organism or community that the file does not name: 9 reactions and 8 genes.
The model file names no subsystems; reactions are grouped by the subsystem or pathway that their identifiers have in BiGG, VMH, KEGG or MetaCyc, so a group may be only a fragment of its pathway.

1. A6PAG
   ATP + D-Galactose → ADP + D-Galactose 6-phosphate + H+  (cytosol)
   Genes: k141_1990_108

2. A6PAG2
   ATP + Beta D-Galactose → ADP + D-Galactose 6-phosphate + H+  (cytosol)
   Genes: k141_1990_108

3. ABFPT2
   ATP + Beta-D-fructose → ADP + D-Fructose 6-phosphate + H+  (cytosol)

4. CD6P
   CTP + D-Fructose 6-phosphate → CDP + D-Fructose 1,6-bisphosphate + H+  (cytosol)
   Genes: k141_24_12

5. ID6P
   D-Fructose 6-phosphate + ITP → D-Fructose 1,6-bisphosphate + H+ + IDP  (cytosol)
   Genes: k141_24_12

6. UTP:D-fructose-6-phosphate 1-phosphotransferase EC:2.7.1.11
   D-Fructose 6-phosphate + UTP → D-Fructose 1,6-bisphosphate + H+ + UDP  (cytosol)
   Genes: k141_24_12

7. D Fructose 1 phosphate D glyceraldehyde 3 phosphate lyase, EC 4.1.2.13
   D-Fructose 1-phosphate ⇌ Dihydroxyacetone phosphate + D-Glyceraldehyde  (cytosol)
   Genes: k141_1105_110 or k141_722_13

8. Mannose 1 phosphate guanylyltransferase, EC 2.7.7.13
   GTP + H+ + D-Mannose 1-phosphate → GDP-D-mannose + Diphosphate  (cytosol)
   Genes: k141_1287_2 or k141_1572_17 or k141_23_3

9. D sorbitol dehydrogenase  D fructose producing, EC 1.1.1.14, 1.1.1.15
   NAD+ + D-Sorbitol → D-Fructose + H+ + NADH  (cytosol)
   Genes: k141_129_62

Subsystem: Fructose and mannose metabolism